Pathway: Cysteine and methionine metabolism - Curtobacterium sp. C1
KEGG pathway curz00270
Organism: Curtobacterium sp. C1 (Prokaryotes > Bacteria > Actinomycetota > Curtobacterium)
The steps and any description are KEGG's general ones. This genome's genes are matched to them by orthology.
Only part of this genome's gene assignments is listed here.
Class: Metabolism > Amino acid metabolism

[Cysteine biosynthesis, serine => cysteine (module M00021, complete in this genome)]
(1) L-Serine <=> O-Acetyl-L-serine. L-Serine + Acetyl-CoA <=> O-Acetyl-L-serine + CoA (R00586, EC 2.3.1.30). Catalysed by serine O-acetyltransferase: LQK89_12000.
(2) O-Acetyl-L-serine + Hydrogen sulfide => L-Cysteine. O-Acetyl-L-serine + Hydrogen sulfide <=> L-Cysteine + Acetate (R00897, EC 2.5.1.47). Catalysed by cysteine synthase: cysK (LQK89_12005).

[Methionine degradation (module M00035, partly present)]
(1) L-Methionine => S-Adenosyl-L-methionine. Orthophosphate + Diphosphate + S-Adenosyl-L-methionine <=> ATP + L-Methionine + H2O (R00177, EC 2.5.1.6). Catalysed by S-adenosylmethionine synthetase: metK (LQK89_09140).
(2) S-Adenosyl-L-methionine => S-Adenosyl-L-homocysteine. Reaction R04858.
(3) S-Adenosyl-L-homocysteine => L-Homocysteine. S-Adenosyl-L-homocysteine + H2O <=> Adenosine + L-Homocysteine (R00192, EC 3.13.2.1). Catalysed by adenosylhomocysteinase: ahcY (LQK89_10565).
(4) L-Serine + L-Homocysteine => L-Cystathionine. Reaction R01290.

[Further reactions]
- 5'-Methylthioadenosine => 5-Methylthio-D-ribose. 5'-Methylthioadenosine + H2O <=> Adenine + 5-Methylthio-D-ribose (R01401, EC 3.2.2.9). Catalysed by adenosylhomocysteine nucleosidase: mtnN (LQK89_03510).
- L-Homoserine => O-Phospho-L-homoserine. ATP + L-Homoserine <=> ADP + O-Phospho-L-homoserine (R01771, EC 2.7.1.39). Catalysed by homoserine kinase: thrB (LQK89_09490).
- L-Cystathionine => L-Homocysteine. L-Cystathionine + H2O <=> L-Homocysteine + Ammonia + Pyruvate (R01286, EC 4.4.1.13). Catalysed by cysteine-S-conjugate beta-lyase: LQK89_15025.
- S-Adenosyl-L-homocysteine => S-Ribosyl-L-homocysteine. S-Adenosyl-L-homocysteine + H2O <=> S-Ribosyl-L-homocysteine + Adenine (R00194, EC 3.2.2.9). Catalysed by adenosylhomocysteine nucleosidase: mtnN.
- 2-Oxobutanoate <=> (S)-2-Aminobutanoate. (S)-2-Aminobutanoate + 2-Oxoglutarate <=> 2-Oxobutanoate + L-Glutamate (R10991, EC 2.6.1.42). Catalysed by branched-chain amino acid aminotransferase: LQK89_10355.
- L-Cysteine <=> Pyruvate. L-Cysteine + H2O <=> Hydrogen sulfide + Pyruvate + Ammonia (R00782, EC 4.4.1.13). Catalysed by cysteine-S-conjugate beta-lyase: LQK89_15025.
- Mercaptopyruvate => Pyruvate. Mercaptopyruvate + Thioredoxin <=> Hydrogen sulfide + Pyruvate + Thioredoxin disulfide (R03105, EC 2.8.1.2). Catalysed by thiosulfate/3-mercaptopyruvate sulfurtransferase: LQK89_13085.
- L-Cystine => Thiocysteine. L-Cystine + H2O <=> Pyruvate + Ammonia + Thiocysteine (R02408, EC 4.4.1.13). Catalysed by cysteine-S-conjugate beta-lyase: LQK89_15025.
- O-Phospho-L-serine <=> 3-Phosphonooxypyruvate. O-Phospho-L-serine + 2-Oxoglutarate <=> 3-Phosphonooxypyruvate + L-Glutamate (R04173, EC 2.6.1.52). Catalysed by phosphoserine aminotransferase: serC (LQK89_14565).
- 3-Phosphonooxypyruvate <=> 3-Phospho-D-glycerate. 3-Phospho-D-glycerate + NAD+ <=> 3-Phosphonooxypyruvate + NADH + H+ (R01513, EC 1.1.1.95). Catalysed by D-3-phosphoglycerate dehydrogenase / 2-oxoglutarate reductase: serA (LQK89_10365).
- O-Phospho-L-serine => L-Cysteine. O-Phospho-L-serine + Hydrogen sulfide <=> L-Cysteine + Orthophosphate (R07274, EC 2.5.1.47). Catalysed by cysteine synthase: cysK.

[Modules complete in this genome]
- Cysteine biosynthesis, serine => cysteine (M00021)
